Pathway: Lipoic acid metabolism - Francisella tularensis subsp. holarctica FTNF002-00
KEGG pathway fta00785
Organism: Francisella tularensis subsp. holarctica FTNF002-00 (Prokaryotes > Bacteria > other Gammaproteobacteria > Francisella)
The steps and any description are KEGG's general ones. This genome's genes are matched to them by orthology.
Class: Metabolism > Metabolism of cofactors and vitamins

Pyruvate oxidation, pyruvate => acetyl-CoA (module M00307, complete in this genome)
1. Pyruvate + Thiamin diphosphate => 2-(alpha-Hydroxyethyl)thiamine diphosphate. Pyruvate + Thiamin diphosphate <=> 2-(alpha-Hydroxyethyl)thiamine diphosphate + CO2 (R00014, EC 1.2.4.1). Catalysed by pyruvate dehydrogenase E1 component: aceE (FTA_0328).
2. 2-(alpha-Hydroxyethyl)thiamine diphosphate + Enzyme N6-(lipoyl)lysine <=> [Dihydrolipoyllysine-residue acetyltransferase] S-acetyldihydrolipoyllysine + Thiamin diphosphate (R03270, EC 1.2.4.1). Catalysed by pyruvate dehydrogenase E1 component: aceE.
3. [Dihydrolipoyllysine-residue acetyltransferase] S-acetyldihydrolipoyllysine => Acetyl-CoA + Enzyme N6-(dihydrolipoyl)lysine. Acetyl-CoA + Enzyme N6-(dihydrolipoyl)lysine <=> CoA + [Dihydrolipoyllysine-residue acetyltransferase] S-acetyldihydrolipoyllysine (R02569, EC 2.3.1.12). Catalysed by pyruvate dehydrogenase E2 component (dihydrolipoyllysine-residue acetyltransferase): aceF (FTA_0329).
  Alternative to steps 1-3: Pyruvate => Acetyl-CoA. Pyruvate + CoA + NAD+ <=> Acetyl-CoA + CO2 + NADH + H+ (R00209, EC 1.2.1.104). Catalysed by pyruvate dehydrogenase E1 component: aceE; dihydrolipoyl dehydrogenase: lpdA (FTA_0330); pyruvate dehydrogenase E2 component (dihydrolipoyllysine-residue acetyltransferase): aceF.
4. Enzyme N6-(dihydrolipoyl)lysine <=> Enzyme N6-(lipoyl)lysine. Enzyme N6-(dihydrolipoyl)lysine + NAD+ <=> Enzyme N6-(lipoyl)lysine + NADH + H+ (R07618, EC 1.8.1.4). Catalysed by dihydrolipoyl dehydrogenase: lpdA.

Lipoic acid biosynthesis, plants and bacteria, octanoyl-ACP => dihydrolipoyl-E2/H (module M00881, complete in this genome)
1. Octanoyl-[acp] => [Lipoyl-carrier protein E2]-N6-octanoyl-L-lysine. Octanoyl-[acp] + Lipoyl-carrier protein E2 <=> [Lipoyl-carrier protein E2]-N6-octanoyl-L-lysine + Acyl-carrier protein (R12427, EC 2.3.1.181). Catalysed by lipoyl(octanoyl) transferase: lipB (FTA_1117).
2. [Lipoyl-carrier protein E2]-N6-octanoyl-L-lysine => Enzyme N6-(dihydrolipoyl)lysine. [Lipoyl-carrier protein E2]-N6-octanoyl-L-lysine + [Fe-S] cluster scaffold protein carrying a [4Fe-4S]2+ cluster + 2 S-Adenosyl-L-methionine + 2 Reduced [2Fe-2S] ferredoxin + 8 H+ <=> Enzyme N6-(dihydrolipoyl)lysine + [Fe-S] cluster scaffold protein + 2 Hydrogen sulfide + 4 Fe2+ + 2 L-Methionine + 2 5'-Deoxyadenosine + 2 Oxidized [2Fe-2S] ferredoxin (R12423, EC 2.8.1.8). Catalysed by lipoyl synthase: lipA (FTA_0977).
3. From the substrate of step 1: Octanoyl-[acp] => [Glycine cleavage system H]-N6-octanoyl-L-lysine. Octanoyl-[acp] + Glycine cleavage system H <=> [Glycine cleavage system H]-N6-octanoyl-L-lysine + Acyl-carrier protein (R12428, EC 2.3.1.181). Catalysed by lipoyl(octanoyl) transferase: lipB.
4. [Glycine cleavage system H]-N6-octanoyl-L-lysine => Dihydrolipoylprotein. [Glycine cleavage system H]-N6-octanoyl-L-lysine + [Fe-S] cluster scaffold protein carrying a [4Fe-4S]2+ cluster + 2 S-Adenosyl-L-methionine + 2 Reduced [2Fe-2S] ferredoxin + 8 H+ <=> Dihydrolipoylprotein + [Fe-S] cluster scaffold protein + 2 Hydrogen sulfide + 4 Fe2+ + 2 L-Methionine + 2 5'-Deoxyadenosine + 2 Oxidized [2Fe-2S] ferredoxin (R12424, EC 2.8.1.8). Catalysed by lipoyl synthase: lipA.

Glycine cleavage system (module M00621, complete in this genome)
1. Glycine + Lipoylprotein <=> [Protein]-S8-aminomethyldihydrolipoyllysine + CO2 (R03425, EC 1.4.4.2). Catalysed by glycine cleavage system P protein (glycine dehydrogenase) subunit 1: gcvP1 (FTA_0505); glycine cleavage system P protein (glycine dehydrogenase) subunit 2: gcvP2 (FTA_0506).
2. [Protein]-S8-aminomethyldihydrolipoyllysine + Tetrahydrofolate <=> Dihydrolipoylprotein + 5,10-Methylenetetrahydrofolate + Ammonia (R04125, EC 2.1.2.10). Catalysed by glycine cleavage system T protein (aminomethyltransferase): gcvT (FTA_0503).
3. Dihydrolipoylprotein <=> Lipoylprotein. Dihydrolipoylprotein + NAD+ <=> Lipoylprotein + NADH + H+ (R03815, EC 1.8.1.4). Catalysed by dihydrolipoyl dehydrogenase: lpdA.
4. From the substrate of step 2: Glycine + Tetrahydrofolate => Ammonia + 5,10-Methylenetetrahydrofolate. Glycine + Tetrahydrofolate + NAD+ <=> 5,10-Methylenetetrahydrofolate + Ammonia + CO2 + NADH + H+ (R01221, EC 1.4.1.27). Catalysed by glycine cleavage system P protein (glycine dehydrogenase) subunit 1: gcvP1; glycine cleavage system P protein (glycine dehydrogenase) subunit 2: gcvP2; dihydrolipoyl dehydrogenase: lpdA; glycine cleavage system T protein (aminomethyltransferase): gcvT; glycine cleavage system H protein: gcvH2 (FTA_1497), gcvH1 (FTA_0504).

Further reactions
  2-Oxoglutarate + Thiamin diphosphate => 3-Carboxy-1-hydroxypropyl-ThPP. 2-Oxoglutarate + Thiamin diphosphate <=> 3-Carboxy-1-hydroxypropyl-ThPP + CO2 (R00621, EC 1.2.4.2). Catalysed by 2-oxoglutarate dehydrogenase E1 component: sucA (FTA_1890).
  3-Carboxy-1-hydroxypropyl-ThPP + Enzyme N6-(lipoyl)lysine <=> [Dihydrolipoyllysine-residue succinyltransferase] S-succinyldihydrolipoyllysine + Thiamin diphosphate (R03316, EC 1.2.4.2). Catalysed by 2-oxoglutarate dehydrogenase E1 component: sucA.
  [Dihydrolipoyllysine-residue succinyltransferase] S-glutaryldihydrolipoyllysine => Enzyme N6-(dihydrolipoyl)lysine + Glutaryl-CoA. Glutaryl-CoA + Enzyme N6-(dihydrolipoyl)lysine <=> CoA + [Dihydrolipoyllysine-residue succinyltransferase] S-glutaryldihydrolipoyllysine (R02571, EC 2.3.1.61). Catalysed by 2-oxoglutarate dehydrogenase E2 component (dihydrolipoamide succinyltransferase): sucB (FTA_1889).
  [Dihydrolipoyllysine-residue succinyltransferase] S-succinyldihydrolipoyllysine => Succinyl-CoA + Enzyme N6-(dihydrolipoyl)lysine. Succinyl-CoA + Enzyme N6-(dihydrolipoyl)lysine <=> CoA + [Dihydrolipoyllysine-residue succinyltransferase] S-succinyldihydrolipoyllysine (R02570, EC 2.3.1.61). Catalysed by 2-oxoglutarate dehydrogenase E2 component (dihydrolipoamide succinyltransferase): sucB.
  (R)-Lipoate => Lipoyl-AMP. ATP + (R)-Lipoate <=> Diphosphate + Lipoyl-AMP (R07770, EC 6.3.1.20). Catalysed by lipoate---protein ligase: FTA_1018.
  Octanoic acid => [Lipoyl-carrier protein E2]-N6-octanoyl-L-lysine. ATP + Octanoic acid + Lipoyl-carrier protein E2 <=> [Lipoyl-carrier protein E2]-N6-octanoyl-L-lysine + AMP + Diphosphate (R12429, EC 6.3.1.20). Catalysed by lipoate---protein ligase: FTA_1018.
  (R)-Lipoate => Lipoylprotein. ATP + (R)-Lipoate + Glycine cleavage system H <=> Lipoylprotein + AMP + Diphosphate (R12433, EC 6.3.1.20). Catalysed by lipoate---protein ligase: FTA_1018.
  Dihydrolipoate => Dihydrolipoyl-AMP. ATP + Dihydrolipoate <=> Dihydrolipoyl-AMP + Diphosphate (R12434). Catalysed by lipoate---protein ligase: FTA_1018.
  (R)-Lipoate => Enzyme N6-(lipoyl)lysine. ATP + (R)-Lipoate + Lipoyl-carrier protein E2 <=> Enzyme N6-(lipoyl)lysine + AMP + Diphosphate (R12449, EC 6.3.1.20). Catalysed by lipoate---protein ligase: FTA_1018.

Modules complete in this genome
  Glycine cleavage system (M00621)
  Pyruvate oxidation, pyruvate => acetyl-CoA (M00307)
  Lipoic acid biosynthesis, plants and bacteria, octanoyl-ACP => dihydrolipoyl-E2/H (M00881)
